Reactions with no subsystem in an organism or community that the file does not name
Subsystem of SRR9220240.asm1 (Gibbons-Lab/2021_microbiome_course_data), a genome-scale metabolic model of an organism or community that the file does not name. It holds 46 reactions and 50 genes.

1. Aryl alcohol dehydrogenase
   Nicotinamide adenine dinucleotide - reduced + Phenylacetaldehyde <=> Nicotinamide adenine dinucleotide + Phenylethyl alcohol  (cytosol)
   Genes: k141_506_16

2. Acyl-CoA dehydrogenase (decanoyl-CoA), EC 1.3.99.3
   Decanoyl-CoA (n-C10:0CoA) + Nicotinamide adenine dinucleotide => Trans-Dec-2-enoyl-CoA + H+ + Nicotinamide adenine dinucleotide - reduced  (cytosol)
   Genes: k141_1331_32

3. Acyl-CoA dehydrogenase (dodecanoyl-CoA)
   Dodecanoyl-CoA (n-C12:0CoA) + Nicotinamide adenine dinucleotide => Trans-Dodec-2-enoyl-CoA + H+ + Nicotinamide adenine dinucleotide - reduced  (cytosol)
   Genes: k141_1331_32

4. Aconitase I
   Citrate <=> Cis-Aconitate + H2O  (cytosol)
   Genes: k141_1278_141

5. Aconitase II
   Cis-Aconitate + H2O <=> Isocitrate  (cytosol)
   Genes: k141_1278_141

6. Phosphoadenylyl selenate reductase  thioredoxin
   3'-Phosphoadenylylselenate + Reduced thioredoxin => 2 H+ + Adenosine 3',5'-bisphosphate + Selenite + Oxidized thioredoxin  (cytosol)
   Genes: k141_1506_6 or k141_2020_47 or k141_510_17

7. Phosphoribosylaminoimidazole carboxylase
   5-amino-1-(5-phospho-D-ribosyl)imidazole + ATP + CO2 + H2O => 5-Carboxyamino-1-(5-phospho-D-ribosyl)imidazole + ADP + 2 H+ + Phosphate  (cytosol)
   Genes: k141_2020_24

8. Phosphoribosylaminoimidazole carboxymutase
   5-Carboxyamino-1-(5-phospho-D-ribosyl)imidazole => 5-amino-1-(5-phospho-D-ribosyl)imidazole-4-carboxylate  (cytosol)
   Genes: k141_2020_23

9. Anthranilate synthase (NH3)
   Chorismate + Ammonia => Anthranilate + H2O + Pyruvate  (cytosol)
   Genes: k141_345_99 and k141_929_173

10. Pyruvate acetaldehydetransferase (decarboxylating)
   2 H+ + Pyruvate + Thiamine diphosphate => 2-(alpha-Hydroxyethyl)thiamine diphosphate + CO2  (cytosol)
   Genes: k141_1183_24 and k141_1278_104 and k141_510_29

11. 2-aceto-2-hydroxybutanoate synthase
   2-(alpha-Hydroxyethyl)thiamine diphosphate + 2-Oxobutanoate => (S)-2-Aceto-2-hydroxybutanoate + H+ + Thiamine diphosphate  (cytosol)
   Genes: k141_1183_24 and k141_1278_104 and k141_510_29

12. PDC
   2-(alpha-Hydroxyethyl)thiamine diphosphate <=> Acetaldehyde + Thiamine diphosphate  (cytosol)
   Genes: k141_820_2

13. Biomass reaction
   0.000223 10-Formyltetrahydrofolate + 0.513689 L-Alanine + 0.000223 S-Adenosyl-L-methionine + 0.295792 L-Arginine + 0.241055 L-Asparagine + 0.241055 L-Aspartate + 54.1248 ATP + 0.005205 Calcium + 0.005205 Chloride + 0.000576 Coenzyme A + 0.0001 Co2+ + 0.133508 CTP + 0.000709 Copper + 0.09158 L-Cysteine + 0.026166 DATP + 0.027017 DCTP + 0.027017 DGTP + 0.026166 DTTP + 0.000223 Flavin adenine dinucleotide oxidized + 0.006715 Fe2+ + 0.007808 Iron (Fe3+) + 0.26316 L-Glutamine + 0.26316 L-Glutamate + 0.612638 Glycine + 0.215096 GTP + 48.6015 H2O + 0.094738 L-Histidine + 0.290529 L-Isoleucine + 0.195193 Potassium + 0.450531 L-Leucine + 0.343161 L-Lysine + 0.153686 L-Methionine + 0.008675 Magnesium + 0.000223 5,10-Methylenetetrahydrofolate + 0.000691 Manganese + 0.0001 Menaquinol 8 + 0.001831 Nicotinamide adenine dinucleotide + 0.000447 Nicotinamide adenine dinucleotide phosphate + 0.185265 L-Phenylalanine + 0.221055 L-Proline + 0.000223 Pyridoxal 5'-phosphate + 0.000223 Riboflavin C17H20N4O6 + 0.215792 L-Serine + 0.004338 Sulfate + 0.000223 5,6,7,8-Tetrahydrofolate + 0.000223 Thiamine diphosphate + 0.253687 L-Threonine + 0.056843 L-Tryptophan + 0.137896 L-Tyrosine + 0.1 Undecaprenyl-diphospho-N-acetylmuramoyl-(N-acetylglucosamine)-L-ala-D-glu-meso-2,6-diaminopimeloyl-D-ala-D-ala + 0.144104 UTP + 0.423162 L-Valine + 0.000341 Zinc => 53.95 ADP + 53.95 H+ + 53.9457 Phosphate + 0.773903 Diphosphate  (cytosol)

14. Acetolactate synthase
   2-(alpha-Hydroxyethyl)thiamine diphosphate + Pyruvate => (S)-2-Acetolactate + H+ + Thiamine diphosphate  (cytosol)
   Genes: k141_1183_24 and k141_1278_104 and k141_510_29

15. L-alanine dehydrogenase
   2 H+ + Nicotinamide adenine dinucleotide - reduced + Ammonia + Pyruvate => L-Alanine + H2O + Nicotinamide adenine dinucleotide  (cytosol)
   Genes: k141_505_366

16. L-asparaginase
   L-Asparagine + H2O => L-Aspartate + H+ + Ammonia  (cytosol)
   Genes: k141_629_61

17. L-aspartate oxidase (deaminating; oxaloacetate)
   L-Aspartate + H2O + O2 => Hydrogen peroxide + H+ + Ammonia + Oxaloacetate  (cytosol)
   Genes: k141_2010_180

18. Catalase  periplasm
   2 Hydrogen peroxide => 2 H2O + O2  (periplasm)
   Genes: k141_505_237

19. Carbamate kinase
   ATP + CO2 + Ammonia => ADP + Carbamoyl phosphate + H+  (cytosol)
   Genes: k141_2020_25

20. CTP synthase (NH3)
   ATP + Ammonia + UTP => ADP + CTP + H+ + Phosphate  (cytosol)
   Genes: k141_1250_128

21. Cyanate aminohydrolase
   Cyanate + 2 H+ + Bicarbonate => 2 CO2 + Ammonia  (cytosol)
   Genes: k141_728_13

22. Dihydromonapterin reductase
   Dihydromonapterin + H+ + Nicotinamide adenine dinucleotide - reduced => Nicotinamide adenine dinucleotide + Tetrahydromonapterin  (cytosol)
   Genes: k141_1649_16

23. Diaminohydroxyphosphoribosylaminopyrimidine deaminase
   2 5 Diamino 6 hydroxy 4 5 phosphoribosylamino pyrimidine + H2O => 5-Amino-6-(5'-phosphoribosylamino)uracil + Ammonia  (cytosol)
   Genes: k141_2020_134

24. FGFT
   N2-Formyl-N1-(5-phospho-D-ribosyl)glycinamide + 2 H+ + 5,6,7,8-Tetrahydrofolate => N1-(5-Phospho-D-ribosyl)glycinamide + H2O + 5,10-Methenyltetrahydrofolate  (cytosol)
   Genes: k141_2010_102 or k141_505_120

25. Flavodoxin reductase (NADPH), EC 1.19.1.1
   Flavodoxin (oxidized) - obsolete + H+ + Nicotinamide adenine dinucleotide phosphate - reduced => Flavodoxin (reduced) - obsolete + Nicotinamide adenine dinucleotide phosphate  (cytosol)
   Genes: (k141_1086_58 and k141_1285_55) or (k141_1250_254 and k141_1285_55)

26. Carboxylic acid dissociation
   H+ + Bicarbonate <=> Carbonic acid  (cytosol)
   Genes: none (spontaneous)

27. Histidinol dehydrogenase
   L-Histidinol + Nicotinamide adenine dinucleotide => 2 H+ + L-Histidinal + Nicotinamide adenine dinucleotide - reduced  (cytosol)
   Genes: k141_1087_222

28. Histidinal dehydrogenase
   H2O + L-Histidinal + Nicotinamide adenine dinucleotide => H+ + L-Histidine + Nicotinamide adenine dinucleotide - reduced  (cytosol)
   Genes: k141_1087_222

29. Hydroxymethylbilane synthase
   H2O + 4 Porphobilinogen => 4 H+ + Hydroxymethylbilane + 4 Ammonia  (cytosol)
   Genes: k141_215_6

30. Malolactic enzyme
   H+ + L-Malate => CO2 + L-Lactate  (cytosol)
   Genes: k141_506_15

31. 2C-methyl-D-erythritol 2,4 cyclodiphosphate dehydratase (FRDX)
   2-C-methyl-D-erythritol 2,4-cyclodiphosphate + 2 Reduced ferredoxin + H+ => 2 Oxidized ferredoxin + 1-hydroxy-2-methyl-2-(E)-butenyl 4-diphosphate + H2O  (cytosol)
   Genes: k141_2010_121

32. NADH peroxidase, EC 1.11.1.1
   Hydrogen peroxide + H+ + Nicotinamide adenine dinucleotide - reduced => 2 H2O + Nicotinamide adenine dinucleotide  (cytosol)
   Genes: k141_1250_54 or (k141_1086_123 and k141_1086_124)

33. NADH oxidase, EC 1.6.3.1, 1.6.3.3
   H+ + Nicotinamide adenine dinucleotide - reduced + O2 => Hydrogen peroxide + Nicotinamide adenine dinucleotide  (cytosol)
   Genes: k141_1086_123 or k141_1250_54

34. Phosphonate hydrogenase (periplasm)
   H2O + Phosphonate => Hydrogen + Phosphate  (periplasm)
   Genes: k141_2020_165

35. Prenyl transferase
   Farnesyl diphosphate + 4 Isopentenyl diphosphate => All-trans-Heptaprenyl diphosphate + 4 Diphosphate  (cytosol)
   Genes: k141_1856_81

36. L-threonine deaminase
   L-Threonine => 2-Oxobutanoate + H+ + Ammonia  (cytosol)
   Genes: k141_510_25

37. Thymidine kinase GTPThymidine
   GTP + Thymidine => DTMP + GDP + H+  (cytosol)
   Genes: k141_345_73

38. Tryptophan synthase
   C'-(3-Indolyl)-glycerol 3-phosphate => Glyceraldehyde 3-phosphate + Indole  (cytosol)
   Genes: k141_345_95 and k141_345_96

39. Tryptophan synthase
   Indole + L-Serine <=> H2O + L-Tryptophan  (cytosol)
   Genes: k141_345_95 and k141_345_96

40. Phosphoadenylyl selenate reductase  glutaredoxin
   3'-Phosphoadenylylselenate + Glutaredoxin (reduced) => Glutaredoxin (oxidized) + 2 H+ + Adenosine 3',5'-bisphosphate + Selenite  (cytosol)
   Genes: k141_409_83

41. Glutaredoxin reductase, EC 1.8.4.2
   Glutaredoxin (oxidized) + 2 Reduced glutathione => Glutaredoxin (reduced) + Oxidized glutathione  (cytosol)
   Genes: k141_1820_2 or k141_409_83 or k141_410_37 or k141_505_314 or k141_629_38

42. Glutamine synthetase
   ATP + L-Glutamate + Ammonia => ADP + L-Glutamine + Phosphate  (cytosol)
   Genes: k141_1900_4

43. Glutaminase
   L-Glutamine + H2O => L-Glutamate + H+ + Ammonia  (cytosol)
   Genes: k141_540_23

44. Glutamyl tRNA synthetase
   ATP + L-Glutamate + TRNA (Glu) => AMP + L-Glutamyl-tRNA(Glu) + Diphosphate  (cytosol)
   Genes: k141_1183_1

45. Glycine oxidoreductase (NADH)
   Glyoxylate + 2 H+ + Nicotinamide adenine dinucleotide - reduced + Ammonia => Glycine + H2O + Nicotinamide adenine dinucleotide  (cytosol)
   Genes: k141_505_366

46. Glycine oxidase
   Glycine + H2O + O2 => Glyoxylate + Hydrogen peroxide + H+ + Ammonia  (cytosol)
   Genes: k141_1242_17